Cardiolipin Biosynthesis CL(18:4(6Z,9Z,12Z,15Z)/18:0/20:5(5Z,8Z,11Z,14Z,17Z)/20:3(11Z,14Z,17Z)) (SMP0219582)

Organism: Homo sapiens
Category: Metabolite Pathway / Metabolic

Description
Cardiolipin (CL) is an important component of the inner mitochondrial membrane where it constitutes about 20% of the total lipid composition. It is essential for the optimal function of numerous enzymes that are involved in mitochondrial energy metabolism (Wikipedia). Cardiolipin biosynthesis occurs mainly in the mitochondria, but there also exists an alternative synthesis route for CDP-diacylglycerol that takes place in the endoplasmic reticulum. This second route may supplement this pathway. All membrane-localized enzymes are coloured dark green in the image. First, dihydroxyacetone phosphate (or glycerone phosphate) from glycolysis is used by the cytosolic enzyme glycerol-3-phosphate dehydrogenase [NAD(+)] to synthesize sn-glycerol 3-phosphate. Second, the mitochondrial outer membrane enzyme glycerol-3-phosphate acyltransferase esterifies an acyl-group to the sn-1 position of sn-glycerol 3-phosphate to form 1-acyl-sn-glycerol 3-phosphate (lysophosphatidic acid or LPA). Third, the enzyme 1-acyl-sn-glycerol-3-phosphate acyltransferase converts LPA into phosphatidic acid (PA or 1,2-diacyl-sn-glycerol 3-phosphate) by esterifying an acyl-group to the sn-2 position of the glycerol backbone. PA is then transferred to the inner mitochondrial membrane to continue cardiolipin synthesis. Fourth, magnesium-dependent phosphatidate cytidylyltransferase catalyzes the conversion of PA into CDP-diacylglycerol. Fifth, CDP-diacylglycerol--glycerol-3-phosphate 3-phosphatidyltransferase synthesizes phosphatidylglycerophosphate (PGP). Sixth, phosphatidylglycerophosphatase and protein-tyrosine phosphatase dephosphorylates PGP to form phosphatidylglycerol (PG). Last, cardiolipin synthase catalyzes the synthesis of cardiolipin by transferring a phosphatidyl group from a second CDP-diacylglycerol to PG. It requires a divalent metal cation cofactor.

Proteins
Glycerol-3-phosphate dehydrogenase [NAD(+)], cytoplasmic (GPD1, P21695); 1-Acyl-sn-glycerol-3-phosphate acyltransferase epsilon (AGPAT5, Q9NUQ2); Phosphatidate cytidylyltransferase 2 (CDS2, O95674); CDP-diacylglycerol--glycerol-3-phosphate 3-phosphatidyltransferase, mitochondrial (PGS1, Q32NB8); Phosphatidylglycerophosphatase and protein-tyrosine phosphatase 1 (PTPMT1, Q8WUK0); Cardiolipin synthase (CRLS1, Q9UJA2); Glycerol-3-phosphate acyltransferase

Genes in the diagram
GPAM

Metabolites
Coenzyme A; Cytidine monophosphate; Cytidine triphosphate; Dihydroxyacetone phosphate; Glycerol 3-phosphate; Hydrogen Ion; LysoPA(18:4(6Z,9Z,12Z,15Z)/0:0); NAD; NADH; PA(18:4(6Z,9Z,12Z,15Z)/18:0); PG(16:0/16:0); Phosphate; Pyrophosphate; Stearidonoyl-CoA; Stearoyl-CoA; Water

Reactions among these elements
1. Dihydroxyacetone phosphate + NADH => Glycerol 3-phosphate + NAD; enzyme: Glycerol-3-phosphate dehydrogenase [NAD(+)], cytoplasmic (GPD1)
2. Stearidonoyl-CoA + Glycerol 3-phosphate => Coenzyme A + LysoPA(18:4(6Z,9Z,12Z,15Z)/0:0); enzyme: Glycerol-3-phosphate acyltransferase (GPAM)

References
PMID 16678169, PMID 21173190, PMID 22409430, PMID 18238778, PMID 24549054, PMID 7772607, PMID 14702039, PMID 17974005